Amino Acid Metabolism in an organism or community that the file does not name
Subsystem of mut-medium (babakml/FBA_perturbation), a genome-scale metabolic model of an organism or community that the file does not name. It holds 3 reactions and 1 gene.
The model file names no subsystems; reactions are grouped by the subsystem or pathway that their identifiers have in BiGG, VMH, KEGG or MetaCyc, so a group may be only a fragment of its pathway.

1. acetyldiaminopimelate transaminase
   2-Oxoglutarate + H+ + N6 Acetyl LL 2 6 diaminoheptanedioate ⇌ L-Glutamate + N Acetyl L 2 amino 6 oxopimelate  (cytosol)
   Genes: EF1706

2. Aspartyl-tRNA synthetase
   L-Aspartate + TRNA Asn C10H17O10PR2 + ATP → Diphosphate + L-Aspartyl-tRNA(Asp) + H+ + AMP  (cytosol)
   Genes: unknown gene

3. phenylpyruvate oxidation (chemical)
   O2 + Phenylpyruvate → H+ + Benzaldehyde + Oxalate  (cytosol)
   Genes: unknown gene